Pentose phosphate pathway in Homo sapiens
Subsystem of blankName (QuantitativeBiology/ai-hackathon-humangem), a genome-scale metabolic model of Homo sapiens. It holds 26 reactions and 27 genes.

- ribose-5-phosphate ⇌ ribulose-5-phosphate in the endoplasmic reticulum. D-ribose-5-phosphate aldose-ketose-isomerase (EC 5.3.1.6), encoded by RPIA. PMID 14690456, 14988808, 15234337, 2843500.
- ribose-1-phosphate ⇌ ribose-5-phosphate in the cytosol. D-Ribose 1,5-phosphomutase (EC 5.4.2.2, 5.4.2.7), encoded by PGM2. PMID 14953458, 3023765, 5769188, 8050998.
- ATP + ribose-5-phosphate → AMP + H+ + PRPP in the cytosol. ATP:D-ribose-5-phosphate diphosphotransferase (EC 2.7.6.1), encoded by PRPS2 or PRPS1 or PRPS1L1. PMID 11101685, 7572345.
- ADP + H+ + ribose-5-phosphate ⇌ ATP + ribose in the cytosol. ATP:D-ribose 5-phosphotransferase (EC 2.7.1.15), encoded by RBKS. PMID 13295274, 17618002.
- H+ + NADH + ribose ⇌ NAD+ + ribitol in the cytosol. MAR04841 (EC 1.2.1.5), encoded by ALDH3B1 or ALDH3A1 or ALDH3B2 or ALDH1A3. PMID 15234337.
- ribose-5-phosphate ⇌ ribulose-5-phosphate in the cytosol. D-ribose-5-phosphate aldose-ketose-isomerase (EC 5.3.1.6), encoded by RPIA. PMID 14690456, 14988808, 15234337, 2843500.
- D-xylulose-5-phosphate ⇌ ribulose-5-phosphate in the cytosol. D-Ribulose-5-phosphate 3-epimerase (EC 5.1.3.1), encoded by RPE or RPEL1. PMID 15234337, 234468, 2843500.
- D-xylulose-5-phosphate + ribose-5-phosphate ⇌ D-glyceraldehyde 3-phosphate + sedoheptulose-7-phosphate in the cytosol. sedoheptulose-7-phosphate:D-glyceraldehyde-3-phosphate glycolaldehyde transferase (EC 2.2.1.1), encoded by TKTL1 or TKTL2 or TKT. PMID 13385248, 2495942.
- 2-deoxy-D-ribose-5-phosphate ⇌ acetaldehyde + D-glyceraldehyde 3-phosphate in the cytosol. 2-deoxy-D-ribose-5-phosphate acetaldehyde-lyase (D-glyceraldehyde-3-phosphate-forming) (EC 4.1.2.4), encoded by DERA. PMID 4989681, 9226884.
- D-xylulose-5-phosphate + erythrose-4-phosphate ⇌ fructose-6-phosphate + D-glyceraldehyde 3-phosphate in the cytosol. D-Fructose 6-phosphate:D-glyceraldehyde-3-phosphate glycolaldehyde transferase (EC 2.2.1.1), encoded by TKTL1 or TKTL2 or TKT. PMID 234468, 2495942, 2843500, 3089282, 5141430, 7115375, 7154948, 9924800.
- D-glyceraldehyde 3-phosphate + sedoheptulose-7-phosphate ⇌ erythrose-4-phosphate + fructose-6-phosphate in the cytosol. sedoheptulose-7-phosphate:D-glyceraldehyde-3-phosphate glyceronetransferase (EC 2.2.1.2), encoded by TALDO1. PMID 8549825.
- ATP + sedoheptulose-7-phosphate → ADP + H+ + sedoheptulose-1,7-bisphosphate in the cytosol. ATP:Sedoheptulose 7-phosphate 1-phosphotransferase (EC 2.7.1.11), encoded by PFKP or PFKL or PFKM. PMID 4084320, 4272358.
- ATP + sedoheptulose ⇌ ADP + H+ + sedoheptulose-7-phosphate in the cytosol. ATP:sedoheptulose 7-phosphate (EC 2.7.1.14), encoded by SHPK.
- ATP + sedoheptulose ⇌ ADP + H+ + sedoheptulose-1-phosphate in the cytosol. ATP:sedoheptulose 1-phosphotransferase (EC 2.7.1.3), encoded by KHK.
- 2-deoxy-D-ribose-1-phosphate ⇌ 2-deoxy-D-ribose-5-phosphate in the cytosol. 2-deoxy-D-ribose 1-phosphate 1,5-phosphomutase (EC 5.4.2.7), encoded by PGM2. PMID 3023765.
- ATP + deoxyribose → 2-deoxy-D-ribose-5-phosphate + ADP + H+ in the cytosol. ATP:2-deoxy-D-ribose 5-phosphotransferase (EC 2.7.1.15), encoded by RBKS.
- glucose-6-phosphate + NADP+ → glucono-1,5-lactone-6-phosphate + H+ + NADPH in the cytosol. Glucose 6-Phosphate Dehydrogenase (EC 1.1.1.49), encoded by G6PD. PMID 13575411, 15774558, 16756494, 2753047, 4169027, 4382012. Harpers illustrated Biochemistry (2009) 28th edition pages 174-183, ISBN:9781282335806
- glucono-1,5-lactone-6-phosphate + H2O → 6-phospho-D-gluconate + H+ in the cytosol. 6-Phospho-D-glucono-1,5-lactone lactonohydrolase (EC 3.1.1.31), encoded by PGLS. PMID 3858849, 3932573, 6852020, 971315.
- 6-phospho-D-gluconate + NADP+ → CO2 + NADPH + ribulose-5-phosphate in the cytosol. Phosphogluconate dehydrogenase (EC 1.1.1.44), encoded by PGD. PMID 12398160, 1504088, 15558954, 16756494, 2753047, 3943305, 6212636, 7194116, 7225115, 7623792, 4382012, 13575411. Harpers illustrated Biochemistry (2009) 28th edition pages 174-183, ISBN:9781282335806
- 6-phospho-D-gluconate + ADP + H+ ⇌ ATP + D-gluconic acid in the cytosol. ATP:D-gluconate 6-phosphotransferase (EC 2.3.1.57), encoded by IDNK. PMID 10978316.
- NAD+ + D-Arabitol ⇌ H+ + L-xylulose + NADH in the cytosol. L-Arabinitol 4-Dehydrogenase (EC 3.1.1.4), no gene assigned. PMID 16435225.
- H2O + Glycyl-Phenylalanine ⇌ glycine + phenylalanine in the cytosol. Hydrolysis of Glycylphenylalanine, no gene assigned. most probable reaction. added during gap filling.
- glucose-6-phosphate + NADP+ → glucono-1,5-lactone-6-phosphate + H+ + NADPH in the endoplasmic reticulum. D-glucose-6-phosphate:NADP+ 1-oxidoreductase (EC 1.1.1.49), encoded by G6PD. PMID 15774558, 16756494, 2753047, 4169027.
- glucono-1,5-lactone-6-phosphate + H2O → 6-phospho-D-gluconate + H+ in the endoplasmic reticulum. 6-Phospho-D-glucono-1,5-lactone lactonohydrolase (EC 3.1.1.31), encoded by H6PD. PMID 3858849, 3932573, 6852020, 971315.
- 6-phospho-D-gluconate + NADP+ → CO2 + NADPH + ribulose-5-phosphate in the endoplasmic reticulum. 6-phospho-D-gluconate:NADP+ 2-oxidoreductase (decarboxylating) (EC 1.1.1.44), encoded by PGD. PMID 12398160, 1504088, 15558954, 16756494, 2753047, 3943305, 6212636, 7194116, 7225115, 7623792.
- glucono-1,5-lactone-6-phosphate + H+ + NADH ⇌ glucose-6-phosphate + NAD+ in the endoplasmic reticulum. D-glucose-6-phosphate:NAD+ 1-oxidoreductase (EC 3.1.1.31), encoded by H6PD or PGLS.

Genes: PRPS2, PRPS1, PRPS1L1, G6PD, RBKS, RPIA, PGM2, DERA, TKTL1, TKTL2, TKT, PGD, IDNK, RPE, RPEL1, TALDO1, PFKP, PFKL, PFKM, SHPK, KHK, H6PD, PGLS, ALDH3B1, ALDH3A1, ALDH3B2, ALDH1A3